superpathway of chorismate metabolism in an organism or community that the file does not name
Subsystem of unknown_taxon_SEED_model (freiburgermsu/CommScores), a genome-scale metabolic model of an organism or community that the file does not name. It holds 4 reactions and 7 genes.
The model file names no subsystems; reactions are grouped by the subsystem or pathway that their identifiers have in BiGG, VMH, KEGG or MetaCyc, so a group may be only a fragment of its pathway.

- S-Adenosyl-L-methionine + 2-Octaprenyl-3-methyl-5-hydroxy-6-methoxy-1,4-benzoquinol ⇌ S-Adenosyl-homocysteine + H+ + Ubiquinol-8 in the cytosol. 5 demethylubiquinone 8 methyltransferase (EC 2.1.1.64), encoded by PR2_S17_assembly.RAST.CDS.4848.
- S-Adenosyl-L-methionine + 2-Octaprenyl-6-methoxy-1,4-benzoquinol ⇌ S-Adenosyl-homocysteine + H+ + 2-Octaprenyl3-methyl-6-methoxy- 1,4-benzoquinol in the cytosol. 2-Octaprenyl-6-methoxy-benzoquinol methylase (EC 2.1.1.201), encoded by PR2_S17_assembly.RAST.CDS.3618 or PR2_S17_assembly.RAST.CDS.3618_mRNA.
- H2O + GTP → Formate + H+ + 7,8-Dihydroneopterin 3'-triphosphate in the cytosol. GTP 7,8-8,9-dihydrolase (EC 3.5.4.16), encoded by (PR2_S17_assembly.RAST.CDS.2997 or PR2_S17_assembly.RAST.CDS.4806) or PR2_S17_assembly.RAST.CDS.1025.
- 1-4-Dihydroxy-2-naphthoate + Farnesylfarnesylgeraniol → CO2 + PPi + 2-Demethylmenaquinol 8 in the cytosol. 1,4-dihydroxy-2-naphthoate octaprenyltransferase (EC 2.5.1.74), encoded by PR2_S17_assembly.RAST.CDS.2908.